Sterol Biosynthesis in an organism or community that the file does not name
Subsystem of SRR9220490.asm1 (Gibbons-Lab/2021_microbiome_course_data), a genome-scale metabolic model of an organism or community that the file does not name. It holds 4 reactions and 1 gene.
The model file names no subsystems; reactions are grouped by the subsystem or pathway that their identifiers have in BiGG, VMH, KEGG or MetaCyc, so a group may be only a fragment of its pathway.

1. Hydroxymethylglutaryl CoA reductase (HMGCOAR), EC 1.1.1.34
   Coenzyme A + R Mevalonate + 2 Nicotinamide adenine dinucleotide phosphate ⇌ 2 H+ + Hydroxymethylglutaryl CoA + 2 Nicotinamide adenine dinucleotide phosphate - reduced  (cytosol)
   MetaNetX MNXR100659

2. Mevalonate kinase  atp (MEVK1), EC 2.7.1.36
   ATP + R Mevalonate → R 5 Phosphomevalonate + ADP + H+  (cytosol)
   Genes: k141_94_225
   Rhea 17065, 17066; KEGG R02245; MetaNetX MNXR101495

3. Phosphomevalonate kinase (PMEVK), EC 2.7.4.2
   R 5 Phosphomevalonate + ATP → R 5 Diphosphomevalonate + ADP  (cytosol)
   Rhea 16341, 16342; KEGG R03245; MetaNetX MNXR103043

4. Diphosphomevalonate decarboxylase (DPMVD), EC 4.1.1.33
   R 5 Diphosphomevalonate + ATP → ADP + CO2 + Isopentenyl diphosphate + Phosphate  (cytosol)
   Rhea 23732, 23733; KEGG R01121; MetaNetX MNXR97776